# S-Adenosyl-L-Methionine Biosynthesis (SMP0430422)

Organism: Pyramidobacter piscolens W5455
Category: Metabolite Pathway / Metabolic
Propagated by homology from SMP0000857

## Summary
S-adenosyl-L-methionine biosynthesis(SAM) is synthesized in the cytosol of the cell from L-methionine and ATP. This reaction is catalyzed by methionine adenosyltransferase. L methione is taken up from the environment through a complex reaction coupled transport and then proceeds too synthesize the s adenosylmethionine through a adenosylmethionine synthase. S-adenosylmethionine then interacts with a hydrogen ion through an adenosylmethionine decarboxylase resulting in a carbon dioxide and a S-adenosyl 3-methioninamine. This compound interacts with a putrescine through a spermidine synthase resulting in a spermidine, a hydrogen ion and a S-methyl-5'-thioadenosine. The latter compound is degraded by interacting with a water molecule through a 5' methylthioadenosine nucleosidase resulting in an adenine and a S-methylthioribose which is then release into the environment